Glycine and Serine Metabolism in Bacillus infantis NRRL B 14911
Subsystem of EMBL GEMs Bacillus infantis NRRL B 14911, a genome-scale metabolic model of Bacillus infantis NRRL B 14911. It holds 8 reactions and 11 genes.
The model file names no subsystems; reactions are grouped by the subsystem or pathway that their identifiers have in BiGG, VMH, KEGG or MetaCyc, so a group may be only a fragment of its pathway.

- NADP+ + D-Serine ⇌ 2-Aminomalonate semialdehyde + H+ + NADPH in the cytosol. D-serine dehydrogenase, encoded by WP_009794434.1 or WP_009794459.1.
- NADP+ + L-Serine ⇌ 2-Aminomalonate semialdehyde + H+ + NADPH in the cytosol. L-serine dehydrogenase (EC 1.1.1.276), encoded by WP_009794434.1 or WP_009794459.1 or ACZZZ1_RS17410.
- 3-Phospho-D-glycerate + NAD+ → 3-Phosphohydroxypyruvate + H+ + NADH in the cytosol. Phosphoglycerate dehydrogenase (EC 1.1.1.95), encoded by serA or WP_022544033.1.
- 3-Phosphohydroxypyruvate + L-Glutamate → 2-Oxoglutarate + O-Phospho-L-serine in the cytosol. Phosphoserine transaminase (EC 2.6.1.52), encoded by WP_009793975.1.
- H2O + O-Phospho-L-serine → Phosphate + L-Serine in the cytosol. Phosphoserine phosphatase (L-serine) (EC 3.1.3.3), encoded by ACZZZ1_RS01505.
- L-Serine + 5,6,7,8-Tetrahydrofolate ⇌ Glycine + H2O + 5,10-Methylenetetrahydrofolate in the cytosol. Glycine hydroxymethyltransferase, reversible (EC 2.1.2.1), encoded by WP_009792623.1.
- Acetyl-CoA + Glycine ⇌ L-2-Amino-3-oxobutanoate + CoA in the cytosol. Glycine C-acetyltransferase (EC 2.3.1.37), encoded by ACZZZ1_RS11730.
- L-Serine → Ammonium + Pyruvate in the cytosol. L-serine deaminase (EC 4.3.1.19), encoded by WP_009790788.1 and sdaAA.

Genes: WP_009794434.1, WP_009794459.1, WP_009792623.1, ACZZZ1_RS11730, ACZZZ1_RS17410, serA, WP_022544033.1, WP_009793975.1, ACZZZ1_RS01505, WP_009790788.1, sdaAA